Ascorbate and aldarate metabolism in Toxoplasma gondii ME49
Subsystem of model_Tgondii_sampler (BioSystemsUM/merlinv4_paper), a genome-scale metabolic model of Toxoplasma gondii ME49. It holds 8 reactions and 5 genes.

1. UTP + D-Glucuronate 1-phosphate <=> Diphosphate + UDP-glucuronate, EC 2.7.7.64, 2.7.7.44
   UTP + D-Glucuronate 1-phosphate ⇌ Diphosphate + UDP-glucuronate  (inside)
   Genes: TGME49_218200

2. L-Gulono-1,4-lactone + Oxygen <=> L-xylo-Hexulonolactone + Hydrogen peroxide, EC 1.1.3.8
   Oxygen + L-Gulono-1,4-lactone ⇌ L-xylo-Hexulonolactone + Hydrogen peroxide  (inside)
   Genes: TGME49_205740

3. Ascorbate <=> L-xylo-Hexulonolactone, EC 1.1.3.8
   Ascorbate ⇌ L-xylo-Hexulonolactone  (inside)
   Genes: TGME49_205740

4. 2,5-Dioxopentanoate + NADP+ + H2O <=> 2-Oxoglutarate + NADPH + H+, EC 1.2.1.26, 1.2.1.3
   H2O + 2,5-Dioxopentanoate + NADP+ ⇌ H+ + NADPH + 2-Oxoglutarate  (inside)
   Genes: TGME49_288450 or TGME49_264000

5. D-Glucuronolactone + NAD+ + 2 H2O <=> D-Glucarate + NADH + H+, EC 1.2.1.3
   D-Glucuronolactone + 2 H2O + NAD+ ⇌ H+ + NADH + D-Glucarate  (inside)
   Genes: TGME49_264000 or TGME49_288450

6. Ascorbate + 2 Ferricytochrome c <=> Dehydroascorbate + 2 Ferrocytochrome c + 2 H+, EC 1.3.2.3
   2 Ferricytochrome c + Ascorbate ⇌ 2 H+ + 2 Ferrocytochrome c + Dehydroascorbate  (inside)

7. 2 Monodehydroascorbate <=> Dehydroascorbate + Ascorbate, EC 1.11.1.11
   2 Monodehydroascorbate ⇌ Ascorbate + Dehydroascorbate  (inside)

8. NAD+ + 2 Ascorbate <=> NADH + 2 Monodehydroascorbate + H+, EC 1.6.5.4
   NAD+ + 2 Ascorbate ⇌ H+ + NADH + 2 Monodehydroascorbate  (inside)
   Genes: TGME49_255890